Lactobacillus reuteri MM2-3 (opencobra/cobratoolbox): Pyrimidine catabolism
Organism: Limosilactobacillus reuteri MM2-3
13 reactions and 6 genes.

1. Cytosine Deaminase, EC 3.5.4.1
   cytosine + H2O + H+ => Ammonium + uracil  (cytosol)
   Genes: 585517.3.peg.1640

2. Dihydrouracil Dehydrogenase (NADP), EC 1.3.1.2
   5,6-dihydrouracil + NADP+ <=> H+ + NADPH + uracil  (cytosol)
   Genes: 585517.3.peg.1664

3. Pyrimidine-Nucleoside Phosphorylase (Uracil), EC 2.4.2.2, 2.4.2.3
   phosphate + Uridine <=> alpha-D-Ribose 1-phosphate + uracil  (cytosol)
   Genes: 585517.3.peg.517

4. pyrimidine nucleoside phosphorylase cytosine
   cytosine + alpha-D-Ribose 1-phosphate <=> Cytidine + phosphate  (cytosol)
   Genes: 585517.3.peg.517

5. DCMP Deaminase, EC 3.5.4.12
   dCMP + H2O + H+ <=> dUMP + Ammonium  (cytosol)
   Genes: 585517.3.peg.1288

6. 5-Nucleotidase (dUMP), EC 3.1.3.5, 3.1.3.89
   dUMP + H2O => Deoxyuridine + phosphate  (cytosol)
   Genes: 585517.3.peg.1457

7. Dihydrothymin Dehydrogenase (NADP), EC 1.3.1.2
   5,6-dihydrothymine + NADP+ <=> H+ + NADPH + Thymine  (cytosol)
   Genes: 585517.3.peg.1664

8. DUTP Diphosphatase, EC 3.6.1.-, 3.6.1.23, 3.6.1.9
   dUTP + H2O => dUMP + H+ + Diphosphate  (cytosol)
   Genes: 585517.3.peg.1048

9. 5-Methylcytosine aminohydrolase
   5-Methylcytosine + H2O + H+ => Ammonium + Thymine  (cytosol)
   Genes: 585517.3.peg.1640

10. 5-Nucleotidase (UMP), EC 3.1.3.5
   H2O + UMP => phosphate + Uridine  (cytosol)
   Genes: 585517.3.peg.1457

11. 5-Nucleotidase (dCMP), EC 3.1.3.5, 3.1.3.89
   dCMP + H2O => Deoxycytidine + phosphate  (cytosol)
   Genes: 585517.3.peg.1457

12. 5-Nucleotidase (CMP), EC 3.1.3.5, 3.1.3.91
   CMP + H2O => Cytidine + phosphate  (cytosol)
   Genes: 585517.3.peg.1457

13. 5-Nucleotidase (dTMP), EC 3.1.3.35, 3.1.3.5, 3.1.3.89
   dTMP + H2O => phosphate + Thymidine  (cytosol)
   Genes: 585517.3.peg.1457